2015_07_15_model (marichards/methanococcus): Isoprenoid Biosynthesis; Archaeal Lipids
Organism: an organism or community that the file does not name
6 reactions and 4 genes.

reaction | equation | compartment | EC | gene rule | PMID
rxn01454_c0: (S)-3-Hydroxy-3-methylglutaryl-CoA acetoacetyl-CoA-lyase | Acetyl-CoA + H2O + Acetoacetyl-CoA => H + CoA + HMG-CoA | cytosol | 2.3.3.10, 4.1.3.5 | mmp1211 | -
rxn01501_c0: (R)-Mevalonate:NADP+ oxidoreductase (CoA acylating) | 2 H + 2 NADPH + HMG-CoA => CoA + 2 NADP + Mevalonic_acid | cytosol | 1.1.1.34 | mmp0087 | -
rxn01607_c0: ATP:(R)-mevalonate 5-phosphotransferase | ATP + Mevalonic_acid <=> ADP + 5-phosphomevalonate | cytosol | 2.7.1.36 | mmp1335 | -
rxn02322_c0: ATP:(R)-5-phosphomevalonate phosphotransferase | ATP + 5-phosphomevalonate => ADP + 5-diphosphomevalonate | cytosol | 2.7.4.2 | mmp1335 | -
rxn00829_c0: ATP:(R)-5-diphosphomevalonate carboxy-lyase (dehydrating) | ATP + 5-diphosphomevalonate => CO2 + Phosphate + ADP + Isopentenyldiphosphate | cytosol | 4.1.1.33 | - | -
rxn00830_c0: Isopentenyl-diphosphate delta3-delta2-isomerase | Isopentenyldiphosphate <=> DMAPP | cytosol | 5.3.3.2 | mmp0043 | -